A KEGG organism pathway
Organism: Mycoplasmopsis bovis CQ-W70 (Prokaryotes > Bacteria > Mycoplasmatota > Mycoplasmopsis)
Derived from the reference map by orthology, which does not show that the pathway is active here.
Only part of this genome's gene assignments is listed here.

[Reactions]
- Pantetheine 4'-phosphate <=> Dephospho-CoA. ATP + Pantetheine 4'-phosphate <=> Diphosphate + Dephospho-CoA (R03035, EC 2.7.7.3). Catalysed by pantetheine-phosphate adenylyltransferase: coaD (K668_00730).

Name of this pathway: Pantothenate and CoA biosynthesis - Mycoplasmopsis bovis CQ-W70
KEGG pathway mbq00770
Class: Metabolism > Metabolism of cofactors and vitamins
